# De Novo Triacylglycerol Biosynthesis TG(18:1(11Z)/18:4(6Z,9Z,12Z,15Z)/22:2(13Z,16Z)) (SMP0074965, PW075981)

Organism: Bos taurus
Category: Metabolic

## Description
A triglyceride (TG, triacylglycerol, TAG, or triacylglyceride) is an ester derived from glycerol and three fatty acids. Triglycerides are the main constituents of body fat in humans and other animals, as well as vegetable fat. They are also present in the blood to enable the bidirectional transference of adipose fat and blood glucose from the liver, and are a major component of human skin oils (Wikipedia). De novo biosynthesis of triglycerides is also known as the phosphatidic acid pathway, and it is mainly associated with the liver and adipose tissue. All membrane-localized enzymes are coloured dark green in the image. First, dihydroxyacetone phosphate (or glycerone phosphate) from glycolysis is used by the cytosolic enzyme glycerol-3-phosphate dehydrogenase [NAD(+)] to synthesize sn-glycerol 3-phosphate. Second, the mitochondrial outer membrane enzyme glycerol-3-phosphate acyltransferase esterifies an acyl-group to the sn-1 position of sn-glycerol 3-phosphate to form 1-acyl-sn-glycerol 3-phosphate (lysophosphatidic acid or LPA). The next three steps are localized to the endoplasmic reticulum membrane. The enzyme 1-acyl-sn-glycerol-3-phosphate acyltransferase converts LPA into phosphatidic acid (1,2-diacyl-sn-glycerol 3-phosphate) by esterifying an acyl-group to the sn-2 position of the glycerol backbone. Next, magnesium-dependent phosphatidate phosphatase catalyzes the conversion of phosphatidic acid into diacylglycerol. Last, the enzyme diacylglycerol O-acyltransferase synthesizes triacylglycerol from diacylglycerol and a fatty acyl-CoA.

## Steps
1. NADH + Dihydroxyacetone phosphate + Hydrogen Ion => NAD + Glycerol 3-phosphate; catalysed by Glycerol-3-phosphate dehydrogenase [NAD(+)], cytoplasmic (GPD1)
2. Glycerol 3-phosphate + cis-Vaccenoyl-CoA => Coenzyme A + LPA(18:1(11Z)/0:0); catalysed by Dihydroxyacetone phosphate acyltransferase (GNPAT)
3. Transport: LPA(18:1(11Z)/0:0) [Mitochondrial Outer Membrane] => LPA(18:1(11Z)/0:0) [Endoplasmic Reticulum Membrane]
4. Stearidonoyl-CoA + LPA(18:1(11Z)/0:0) => Coenzyme A + PA(18:1(11Z)/18:4(6Z,9Z,12Z,15Z)); catalysed by 1-acyl-sn-glycerol-3-phosphate acyltransferase alpha (AGPAT1)
5. Water + PA(18:1(11Z)/18:4(6Z,9Z,12Z,15Z)) => DG(18:1(11Z)/18:4(6Z,9Z,12Z,15Z)/0:0) + Phosphate; catalysed by Lipin 1 (LPIN1)
6. DG(18:1(11Z)/18:4(6Z,9Z,12Z,15Z)/0:0) + Docosadienoyl-CoA => Coenzyme A + TG(18:1(11Z)/18:4(6Z,9Z,12Z,15Z)/22:2(13Z,16Z)); catalysed by Diacylglycerol O-acyltransferase 1 (DGAT1)

## Linked pathways
Glycolysis via Dihydroxyacetone phosphate

## Proteins
Glycerol-3-phosphate dehydrogenase [NAD(+)], cytoplasmic (GPD1, Q5EA88); Dihydroxyacetone phosphate acyltransferase (GNPAT, A4IF87); Lipin 1 (LPIN1, E1BPE8); Diacylglycerol O-acyltransferase 1 (DGAT1, Q8MK44); 1-acyl-sn-glycerol-3-phosphate acyltransferase alpha (AGPAT1, Q95JH2)

## Metabolites
Coenzyme A; DG(18:1(11Z)/18:4(6Z,9Z,12Z,15Z)/0:0); Dihydroxyacetone phosphate; Docosadienoyl-CoA; Glycerol 3-phosphate; Hydrogen Ion; LPA(18:1(11Z)/0:0); NAD; NADH; PA(18:1(11Z)/18:4(6Z,9Z,12Z,15Z)); Phosphate; Stearidonoyl-CoA; TG(18:1(11Z)/18:4(6Z,9Z,12Z,15Z)/22:2(13Z,16Z)); Water; cis-Vaccenoyl-CoA